AGORA2 Escherichia coli O104 H4 str 11 4632 C2: Nucleotide salvage pathway
Organism: Escherichia coli O104 H4 str 11 4632 C2
4 reactions and 6 genes.

- Adenine + 5-Phospho-alpha-D-ribose 1-diphosphate → AMP + Diphosphate in the cytosol. Adenine Phosphoribosyltransferase (EC 2.4.2.7, 2.4.2.8), encoded by EULG_RS14870 or WP_000127356.1.
- Guanine + 5-Phospho-alpha-D-ribose 1-diphosphate → GMP + Diphosphate in the cytosol. Guanine Phosphoribosyltransferase (EC 2.4.2.22, 2.4.2.7, 2.4.2.8), encoded by EULG_RS16630 or EULG_RS15950.
- Hypoxanthine + 5-Phospho-alpha-D-ribose 1-diphosphate → IMP + Diphosphate in the cytosol. Hypoxanthine Phosphoribosyltransferase (Hypoxanthine) (EC 2.4.2.8), encoded by EULG_RS16630.
- 5-Phospho-alpha-D-ribose 1-diphosphate + uracil → Diphosphate + UMP in the cytosol. uracil phosphoribosyltransferase (EC 2.4.2.9), encoded by unknown gene and (WP_001386982.1 or EULG_RS03100).